One subsystem of SRR9274662.asm1 (Gibbons-Lab/2021_microbiome_course_data), a genome-scale metabolic model of an organism or community that the file does not name: 3 reactions and 4 genes.
The model file names no subsystems; reactions are grouped by the subsystem or pathway that their identifiers have in BiGG, VMH, KEGG or MetaCyc, so a group may be only a fragment of its pathway.

1. Acid phosphatase (FMN), EC 3.1.3.102, 3.1.3.2
   FMN C17H19N4O9P + H2O -> Phosphate + Riboflavin C17H20N4O6  (cytosol)
   Genes: k141_29_59 or k141_81_5

2. GTP cyclohydrolase II
   GTP + 3 H2O -> 2 5 Diamino 6 hydroxy 4 5 phosphoribosylamino pyrimidine + Formate + 2 H+ + Diphosphate  (cytosol)
   Genes: k141_93_14

3. Diaminohydroxyphosphoribosylaminopyrimidine deaminase
   2 5 Diamino 6 hydroxy 4 5 phosphoribosylamino pyrimidine + H2O + H+ -> 5-Amino-6-(5'-phosphoribosylamino)uracil + Ammonium  (cytosol)
   Genes: k141_34_85

Genes: k141_29_59, k141_81_5, k141_34_85, k141_93_14

Subsystem: Riboflavin metabolism